Lysine metabolism in Pseudomonas stutzeri CGMCC 1 1803
Subsystem of EMBL GEMs Pseudomonas stutzeri CGMCC 1 1803, a genome-scale metabolic model of Pseudomonas stutzeri CGMCC 1 1803. It holds 16 reactions and 10 genes.
The model file names no subsystems; reactions are grouped by the subsystem or pathway that their identifiers have in BiGG, VMH, KEGG or MetaCyc, so a group may be only a fragment of its pathway.

- L-Lysine + O2 -> CO2 + H+ + H2O + 5-Aminopentanamide in the cytosol. Lysine oxygenase (EC 1.13.12.2), encoded by WP_013982389.1.
- H2O + 5-Aminopentanamide -> 5-Aminopentanoate + Ammonia in the cytosol. APENTAMAH (EC 3.5.1.30), encoded by WP_013983636.1.
- 2-Oxoglutarate + 5-Aminopentanoate <-> L-Glutamate + 5-Oxopentanoate in the cytosol. 5-aminopentanoate:2-oxoglutarate aminotransferase (EC 2.6.1.48), encoded by WP_013981690.1.
- L-Glutamate + 2 Oxoadipate <-> 2-Oxoglutarate + L 2 Aminoadipate in the cytosol. 2 aminoadipate transaminase (EC 2.6.1.39), no gene assigned.
- H2O + Nicotinamide adenine dinucleotide + 5-Oxopentanoate -> 2 H+ + Nicotinamide adenine dinucleotide - reduced + Glutarate in the cytosol. Glutarate-semialdehyde:NAD+ oxidoreductase (EC 1.2.1.20), encoded by WP_003282211.1 or WP_013981298.1.
- ATP + Coenzyme A + Glutarate -> ADP + Phosphate + Glutaryl-CoA in the cytosol. Glutaryl-CoA synthetase (EC 6.2.1.6), encoded by WP_011913023.1.
- Flavin adenine dinucleotide oxidized + H+ + Glutaryl-CoA -> Crotonoyl-CoA + CO2 + Flavin adenine dinucleotide reduced in the cytosol. Glutaryl-CoA dehydrogenase (citosol) (EC 1.3.99.7), encoded by WP_013981573.1.
- L-Lysine <-> D-Lysine in the cytosol. Lysine racemase (EC 5.1.1.9), no gene assigned.
- Pyruvate + D-Lysine <-> D-Alanine + 6-Amino-2-oxohexanoate in the cytosol. D Lysinepyruvate aminotransferase, no gene assigned.
- 6-Amino-2-oxohexanoate <-> H2O + Delta1-Piperideine-2-carboxylate in the cytosol. PPD2CSPp spontaneous cyclization reaction, no gene assigned.
- H+ + Nicotinamide adenine dinucleotide phosphate - reduced + Delta1-Piperideine-2-carboxylate -> Nicotinamide adenine dinucleotide phosphate + L-Pipecolate in the cytosol. L PipecolateNADP 2 oxidoreductase (EC 1.5.1.21), no gene assigned.
- O2 + L-Pipecolate -> H+ + Hydrogen peroxide + 2,3,4,5-Tetrahydropyridine-2-carboxylate in the cytosol. L Pipecolateoxygen 1 6 oxidoreductase (EC 1.5.3.7), encoded by WP_013982802.1.
- H+ + H2O + 2,3,4,5-Tetrahydropyridine-2-carboxylate <-> L 2 Aminoadipate 6 semialdehyde in the cytosol. AAPSAS (EC 1.2.1.31, 1.4.1.18), no gene assigned.
- H2O + Nicotinamide adenine dinucleotide + L 2 Aminoadipate 6 semialdehyde -> 2 H+ + Nicotinamide adenine dinucleotide - reduced + L 2 Aminoadipate in the cytosol. L-aminoadipate-semialdehyde dehydrogenase (NADH) (EC 1.2.1.31), no gene assigned.
- H+ + 2 Oxoadipate + Lipoamide -> CO2 + S-Glutaryldihydrolipoamide in the cytosol. 2 Oxoadipatelipoamde 2 oxidoreductase decarboxylating and acceptor succinylating (EC 1.2.4.2), encoded by WP_013982599.1.
- Coenzyme A + S-Glutaryldihydrolipoamide -> Dihydrolipoamide + Glutaryl-CoA in the cytosol. Glutaryl CoAdihydrolipoamide S succinyltransferase (EC 2.3.1.61), encoded by WP_013982598.1.